378_genome (pavan-kumar-s/community_modelling): L-asparagine degradation II
Organism: an organism or community that the file does not name
3 reactions and 1 gene.

1. 2-Oxoglutaramate amidohydrolase, EC 3.5.1.3
   H2O + 2-Oxoglutaramate => 2-Oxoglutarate + NH3  (cytosol)
   Genes: NODE_1_2123402_2122638

2. 2-Oxosuccinamate amidohydrolase, EC 3.5.1.3
   H2O + 2-Oxosuccinamate => NH3 + Oxaloacetate  (cytosol)
   Genes: NODE_1_2123402_2122638

3. Monoamide of a dicarboxylic acid amidohydrolase, EC 3.5.1.3
   H2O + Monoamide of a dicarboxylic acid <=> NH3 + Dicarboxylate  (cytosol)
   Genes: NODE_1_2123402_2122638